A KEGG organism pathway
Organism: Moraxella sp. FZFQ2102 (Prokaryotes > Bacteria > other Gammaproteobacteria > Moraxella)
The steps and any description are KEGG's general ones. This genome's genes are matched to them by orthology.

Reaction sequence 1
1) ADP => dADP. dADP + Thioredoxin disulfide + H2O <=> Thioredoxin + ADP (R02017, EC 1.17.4.1). Catalysed by ribonucleoside-diphosphate reductase alpha chain: nrdA (NGM44_09710); ribonucleoside-diphosphate reductase beta chain: nrdB (NGM44_01415).
2) dADP <=> dATP. ATP + dADP <=> ADP + dATP (R01137, EC 2.7.4.6). Catalysed by nucleoside-diphosphate kinase: ndk (NGM44_01735).
3) New starting compound: GDP => dGDP. dGDP + Thioredoxin disulfide + H2O <=> GDP + Thioredoxin (R02019, EC 1.17.4.1). Catalysed by ribonucleoside-diphosphate reductase alpha chain: nrdA; ribonucleoside-diphosphate reductase beta chain: nrdB.
4) dGDP <=> dGTP. ATP + dGDP <=> ADP + dGTP (R01857, EC 2.7.4.6). Catalysed by nucleoside-diphosphate kinase: ndk.
5) New starting compound: CDP => dCDP. dCDP + Thioredoxin disulfide + H2O <=> Thioredoxin + CDP (R02024, EC 1.17.4.1). Catalysed by ribonucleoside-diphosphate reductase alpha chain: nrdA; ribonucleoside-diphosphate reductase beta chain: nrdB.
6) dCDP <=> dCTP. ATP + dCDP <=> ADP + dCTP (R02326, EC 2.7.4.6). Catalysed by nucleoside-diphosphate kinase: ndk.
7) New starting compound: UDP <=> dUDP. dUDP + Thioredoxin disulfide + H2O <=> Thioredoxin + UDP (R02018, EC 1.17.4.1). Catalysed by ribonucleoside-diphosphate reductase alpha chain: nrdA; ribonucleoside-diphosphate reductase beta chain: nrdB.
8) dUDP <=> dUTP. ATP + dUDP <=> ADP + dUTP (R02331, EC 2.7.4.6). Catalysed by nucleoside-diphosphate kinase: ndk.

Reaction sequence 2
1) UDP <=> dUDP. Reaction R02018 (nrdA, nrdB), as in step 7 of reaction sequence 1.
2) dUDP <=> dUTP. Reaction R02331 (ndk), as in step 8 of reaction sequence 1.
3) dUTP => dUMP. dUTP + H2O <=> dUMP + Diphosphate (R02100, EC 3.6.1.23). Catalysed by dUTP diphosphatase: dut (NGM44_02200).
4) dUMP => dTMP. dUMP + 5,10-Methylenetetrahydrofolate <=> Dihydrofolate + dTMP (R02101, EC 2.1.1.45). Catalysed by thymidylate synthase: NGM44_07840.
5) dTMP => dTDP. ATP + dTMP <=> ADP + dTDP (R02094, EC 2.7.4.9). Catalysed by dTMP kinase: tmk (NGM44_05785).
6) dTDP <=> dTTP. ATP + dTDP <=> ADP + dTTP (R02093, EC 2.7.4.6). Catalysed by nucleoside-diphosphate kinase: ndk.

Reaction sequence 3
1) IMP => Xanthosine 5'-phosphate. IMP + NAD+ + H2O <=> Xanthosine 5'-phosphate + NADH + H+ (R01130, EC 1.1.1.205). Catalysed by IMP dehydrogenase: guaB (NGM44_08585).
2) Xanthosine 5'-phosphate => GMP. ATP + Xanthosine 5'-phosphate + Ammonia <=> AMP + Diphosphate + GMP (R01230, EC 6.3.5.2). Catalysed by GMP synthase (glutamine-hydrolysing): guaA (NGM44_05450). Alternatively: ATP + Xanthosine 5'-phosphate + L-Glutamine + H2O <=> AMP + Diphosphate + GMP + L-Glutamate (R01231, EC 6.3.5.2). Catalysed by GMP synthase (glutamine-hydrolysing): guaA.
3) GMP <=> GDP. ATP + GMP <=> ADP + GDP (R00332, EC 2.7.4.8). Catalysed by guanylate kinase: gmk (NGM44_07765).
4) GDP <=> GTP. ATP + GDP <=> ADP + GTP (R00330, EC 2.7.4.6). Catalysed by nucleoside-diphosphate kinase: ndk.

Reaction sequence 4
1) UMP <=> UDP. ATP + UMP <=> ADP + UDP (R00158, EC 2.7.4.22). Catalysed by uridylate kinase: pyrH (NGM44_08985).
2) UDP <=> UTP. ATP + UDP <=> ADP + UTP (R00156, EC 2.7.4.6). Catalysed by nucleoside-diphosphate kinase: ndk.
3) UTP => CTP. ATP + UTP + Ammonia <=> ADP + Orthophosphate + CTP (R00571, EC 6.3.4.2). Catalysed by CTP synthase: NGM44_08695. Alternatively: ATP + UTP + L-Glutamine + H2O <=> ADP + Orthophosphate + CTP + L-Glutamate (R00573, EC 6.3.4.2). Catalysed by CTP synthase: NGM44_08695.
4) CTP <=> CDP. ATP + CDP <=> ADP + CTP (R00570, EC 2.7.4.6). Catalysed by nucleoside-diphosphate kinase: ndk.

Reaction sequence 5
1) IMP => N6-(1,2-Dicarboxyethyl)-AMP. GTP + IMP + L-Aspartate <=> GDP + Orthophosphate + N6-(1,2-Dicarboxyethyl)-AMP (R01135, EC 6.3.4.4). Catalysed by adenylosuccinate synthase: NGM44_09490.
2) N6-(1,2-Dicarboxyethyl)-AMP => AMP. N6-(1,2-Dicarboxyethyl)-AMP <=> Fumarate + AMP (R01083, EC 4.3.2.2). Catalysed by adenylosuccinate lyase: purB (NGM44_01040).
3) AMP <=> ADP. ATP + AMP <=> 2 ADP (R00127, EC 2.7.4.3). Catalysed by adenylate kinase: adk (NGM44_01615).
4) ADP <=> ATP. ATP + NDP <=> ADP + Nucleoside triphosphate (R00331, EC 2.7.4.6). Catalysed by nucleoside-diphosphate kinase: ndk.

Reaction sequence 6 (genes listed for only part of it)
1) AMP => IMP. Reaction R00181. No gene is listed for this step.
2) IMP => Inosine. IMP + H2O <=> Inosine + Orthophosphate (R01126, EC 3.1.3.5). Catalysed by 5'-nucleotidase: NGM44_07555.
3) From the substrate of step 1: AMP => Adenosine. AMP + H2O <=> Adenosine + Orthophosphate (R00183, EC 3.1.3.5). Catalysed by 5'-nucleotidase: NGM44_07555.
4) Adenosine => Inosine. Adenosine + H2O <=> Inosine + Ammonia (R01560, EC 3.5.4.4). Catalysed by purine-nucleoside/S-methyl-5'-thioadenosine phosphorylase / adenosine deaminase: NGM44_00090.
5) Inosine <=> Hypoxanthine. Inosine + Orthophosphate <=> Hypoxanthine + alpha-D-Ribose 1-phosphate (R01863, EC 2.4.2.1). Catalysed by purine-nucleoside/S-methyl-5'-thioadenosine phosphorylase / adenosine deaminase: NGM44_00090.
6) Hypoxanthine => Xanthine. Reaction R01768 or R01769. No gene is listed for this step.
7) Xanthine => Urate. Reaction R02103 or R02107. No gene is listed for this step.

Reaction sequence 7 (genes listed for only part of it)
1) GMP => Guanosine. GMP + H2O <=> Guanosine + Orthophosphate (R01227, EC 3.1.3.5). Catalysed by 5'-nucleotidase: NGM44_07555.
2) Guanosine <=> Guanine. Guanosine + Orthophosphate <=> Guanine + alpha-D-Ribose 1-phosphate (R02147, EC 2.4.2.1). Catalysed by purine-nucleoside/S-methyl-5'-thioadenosine phosphorylase / adenosine deaminase: NGM44_00090.
3) Guanine => Xanthine. Reaction R01676. No gene is listed for this step.
4) Xanthine => Urate. Reaction R02103 or R02107. No gene is listed for this step.

Further reactions
* Adenine <=> AMP. AMP + Diphosphate <=> Adenine + 5-Phospho-alpha-D-ribose 1-diphosphate (R00190, EC 2.4.2.7). Catalysed by adenine phosphoribosyltransferase: NGM44_08420.
* Hypoxanthine => IMP. IMP + Diphosphate <=> Hypoxanthine + 5-Phospho-alpha-D-ribose 1-diphosphate (R01132, EC 2.4.2.8). Catalysed by hypoxanthine phosphoribosyltransferase: hpt (NGM44_01490).
* dGTP => Deoxyguanosine. dGTP + H2O <=> Deoxyguanosine + Triphosphate (R01856, EC 3.1.5.1). Catalysed by dGTPase: NGM44_05600.
* dGMP => Deoxyguanosine. dGMP + H2O <=> Deoxyguanosine + Orthophosphate (R01968, EC 3.1.3.5). Catalysed by 5'-nucleotidase: NGM44_07555.
* Guanine => GMP. GMP + Diphosphate <=> Guanine + 5-Phospho-alpha-D-ribose 1-diphosphate (R01229, EC 2.4.2.8). Catalysed by hypoxanthine phosphoribosyltransferase: hpt.
* dGMP <=> dGDP. ATP + dGMP <=> ADP + dGDP (R02090, EC 2.7.4.8). Catalysed by guanylate kinase: gmk.
* Cytosine => Uracil. Cytosine + H2O <=> Uracil + Ammonia (R00974, EC 3.5.4.1). Catalysed by cytosine/creatinine deaminase: codA (NGM44_07250).
* Uracil => UMP. UMP + Diphosphate <=> Uracil + 5-Phospho-alpha-D-ribose 1-diphosphate (R00966, EC 2.4.2.9). Catalysed by uracil phosphoribosyltransferase: upp (NGM44_06620).
* UMP => Uridine. UMP + H2O <=> Uridine + Orthophosphate (R00963, EC 3.1.3.5). Catalysed by 5'-nucleotidase: NGM44_07555.
* CMP => Cytidine. CMP + H2O <=> Cytidine + Orthophosphate (R00511, EC 3.1.3.5). Catalysed by 5'-nucleotidase: NGM44_07555.
* CMP <=> CDP. ATP + CMP <=> ADP + CDP (R00512, EC 2.7.4.25). Catalysed by CMP/dCMP kinase: cmk (NGM44_09405).
* dUMP => dUDP. ATP + dUMP <=> ADP + dUDP (R02098, EC 2.7.4.9). Catalysed by dTMP kinase: tmk.
* dUMP => Deoxyuridine. dUMP + H2O <=> Deoxyuridine + Orthophosphate (R02102, EC 3.1.3.5). Catalysed by 5'-nucleotidase: NGM44_07555.
* dCMP => Deoxycytidine. dCMP + H2O <=> Deoxycytidine + Orthophosphate (R01664, EC 3.1.3.5). Catalysed by 5'-nucleotidase: NGM44_07555.
* dCMP <=> dCDP. ATP + dCMP <=> ADP + dCDP (R01665, EC 2.7.4.25). Catalysed by CMP/dCMP kinase: cmk.
* dCTP => dUTP. dCTP + H2O <=> dUTP + Ammonia (R02325, EC 3.5.4.13). Catalysed by dCTP deaminase: dcd (NGM44_01455).
* dTMP => Thymidine. dTMP + H2O <=> Thymidine + Orthophosphate (R01569, EC 3.1.3.5). Catalysed by 5'-nucleotidase: NGM44_07555.
* dTTP => dTMP. dTTP + H2O <=> dTMP + Diphosphate (R11323, EC 3.6.1.9, 3.6.1.-). Catalysed by nucleoside triphosphate diphosphatase: mazG (NGM44_05905); nucleoside triphosphate pyrophosphatase: NGM44_06975.
* Adenosine <=> Adenine. Adenosine + Orthophosphate <=> Adenine + alpha-D-Ribose 1-phosphate (R01561, EC 2.4.2.1). Catalysed by purine-nucleoside/S-methyl-5'-thioadenosine phosphorylase / adenosine deaminase: NGM44_00090.
* Xanthine => Xanthosine 5'-phosphate. Xanthosine 5'-phosphate + Diphosphate <=> Xanthine + 5-Phospho-alpha-D-ribose 1-diphosphate (R02142, EC 2.4.2.8). Catalysed by hypoxanthine phosphoribosyltransferase: hpt.
* Xanthosine 5'-phosphate => Xanthosine. Xanthosine 5'-phosphate + H2O <=> Xanthosine + Orthophosphate (R02719, EC 3.1.3.5). Catalysed by 5'-nucleotidase: NGM44_07555.
* ATP => AMP. ATP + H2O <=> AMP + Diphosphate (R00087, EC 3.6.1.9). Catalysed by nucleoside triphosphate diphosphatase: mazG.
* GTP => GMP. GTP + H2O <=> GMP + Diphosphate (R00426, EC 3.6.1.9). Catalysed by nucleoside triphosphate diphosphatase: mazG.
* UTP => UMP. UTP + H2O <=> UMP + Diphosphate (R00662, EC 3.6.1.9, 3.6.1.-). Catalysed by nucleoside triphosphate diphosphatase: mazG; nucleoside triphosphate pyrophosphatase: NGM44_06975.
* CTP => CMP. CTP + H2O <=> CMP + Diphosphate (R00515, EC 3.6.1.9, 3.6.1.-). Catalysed by nucleoside triphosphate diphosphatase: mazG; nucleoside triphosphate pyrophosphatase: NGM44_06975.
* XTP => Xanthosine 5'-phosphate. XTP + H2O <=> Xanthosine 5'-phosphate + Diphosphate (R02720, EC 3.6.1.66). Catalysed by XTP/dITP diphosphohydrolase: rdgB (NGM44_06370).
* dIDP <=> dITP. ATP + dIDP <=> ADP + dITP (R03530, EC 2.7.4.6). Catalysed by nucleoside-diphosphate kinase: ndk.
* dITP => 2'-Deoxyinosine 5'-phosphate. dITP + H2O <=> 2'-Deoxyinosine 5'-phosphate + Diphosphate (R03531, EC 3.6.1.66). Catalysed by XTP/dITP diphosphohydrolase: rdgB.
* 2'-Deoxyinosine 5'-phosphate => Deoxyinosine. 2'-Deoxyinosine 5'-phosphate + H2O <=> Deoxyinosine + Orthophosphate (R12958, EC 3.1.3.5). Catalysed by 5'-nucleotidase: NGM44_07555.
* IDP <=> ITP. ATP + IDP <=> ADP + ITP (R00722, EC 2.7.4.6). Catalysed by nucleoside-diphosphate kinase: ndk.
* dAMP <=> dADP. ATP + dAMP <=> ADP + dADP (R01547, EC 2.7.4.3). Catalysed by adenylate kinase: adk.
* dAMP => Deoxyadenosine. dAMP + H2O <=> Deoxyadenosine + Orthophosphate (R02088, EC 3.1.3.5). Catalysed by 5'-nucleotidase: NGM44_07555.

This pathway is Nucleotide metabolism - Moraxella sp. FZFQ2102.
KEGG pathway mora01232
Class: Pathway map

Modules complete in this genome
* Adenine ribonucleotide biosynthesis, IMP => ADP,ATP (M00049)
* Guanine ribonucleotide biosynthesis, IMP => GDP,GTP (M00050)
* Pyrimidine ribonucleotide biosynthesis, UMP => UDP/UTP,CDP/CTP (M00052)
* Deoxyribonucleotide biosynthesis, ADP/GDP/CDP/UDP => dATP/dGTP/dCTP/dUTP (M00053)
* Pyrimidine deoxyribonucleotide biosynthesis, UDP => dTTP (M00938)
